Methylococcus_capsulatus_str._Bath_SEED_model (yw595/SEED): dTDP-rhamnose synthesis
Organism: Methylococcus capsulatus str. Bath
4 reactions and 5 genes.

reaction | equation | compartment | EC | gene rule | PMID
rxn01675: dTTP:alpha-D-glucose-1-phosphate thymidylyltransferase | Glucose-1-phosphate + TTP <=> PPi + dTDPglucose | cytosol | 2.7.7.33 | (peg.518) or (peg.875) | -
rxn01997: dTDPglucose 4,6-hydro-lyase | dTDPglucose => H2O + dTDP-4-oxo-6-deoxy-D-glucose | cytosol | 4.2.1.46 | peg.517 | -
rxn02000: dTDP-4-dehydro-6-deoxy-D-glucose 3,5-epimerase | dTDP-4-oxo-6-deoxy-D-glucose <=> dTDP-4-oxo-L-rhamnose | cytosol | 5.1.3.13 | peg.519 | -
rxn02003: dTDP-6-deoxy-L-mannose:NADP+ 4-oxidoreductase | NADP + dTDP-rhamnose <=> NADPH + H+ + dTDP-4-oxo-L-rhamnose | cytosol | 1.1.1.133 | peg.520 | -